Folate metabolism in Tropheryma whipplei str. Twist
Subsystem of AGORA 1.03 Tropheryma whipplei str. Twist, a genome-scale metabolic model of Tropheryma whipplei str. Twist. It holds 27 reactions and 11 genes.

reaction | equation | compartment | EC | gene rule | PMID
4-amino-4-deoxychorismate synthase | chorismate + L-glutamine -> 4-amino-4-deoxychorismate + L-glutamate(1-) | cytosol | 2.6.1.85 | 203267.1.peg.11 or 203267.1.peg.386 | -
4-aminobenzoate synthase | 4-amino-4-deoxychorismate -> 4-Aminobenzoate + H+ + pyruvate | cytosol | 4.1.3.38 | 203267.1.peg.11 or 203267.1.peg.386 | -
dihydropteroate synthase | 2-Amino-4-hydroxy-6-hydroxymethyl-7,8-dihydropteridine + 4-Aminobenzoate -> Dihydropteroate + H2O | cytosol | - | g.338.peg.41 | -
dihydrofolate synthase | ATP + Dihydropteroate + L-glutamate(1-) -> ADP + 7,8-Dihydrofolate + H+ + phosphate | cytosol | 6.3.2.12, 6.3.2.17 | 203267.1.peg.476 | -
dihydropteroate synthase | 4-Aminobenzoate + 6-hydroxymethyl-dihydropterin pyrophosphate -> Dihydropteroate + Diphosphate | cytosol | 2.5.1.15 | 203267.1.peg.586 | -
dihydropteroate synthase | 2-Amino-4-hydroxy-6-hydroxymethyl-7,8-dihydropteridine diphosphate + 4-Aminobenzoate -> Dihydropteroate + Diphosphate | cytosol | 2.5.1.15 | g.338.peg.41 | -
Folylpolyglutamate Synthetase | ATP + 4 L-glutamate(1-) + 5,6,7,8-Tetrahydrofolate -> pentaglutamyl folate (THF) + ADP + 3 H2O + H+ + phosphate | cytosol | - | 203267.1.peg.476 | -
Folylpolyglutamate Synthetase (10Fthf) | 10-Formyltetrahydrofolate + ATP + 4 L-glutamate(1-) -> 10-formyltetrahydrofolate-[Glu](5) + ADP + 3 H2O + H+ + phosphate | cytosol | - | g.338.peg.15 and g.338.peg.15 | -
TetrahydrofolateL-glutamate gamma-ligase (ADP-forming) | ATP + L-glutamate(1-) + 5,6,7,8-Tetrahydrofolate -> ADP + H+ + phosphate + Tetrahydrofolyl-[Glu](2) | cytosol | 6.3.2.17 | g.338.peg.15 and g.338.peg.15 | -
Glutamate formiminotransferase (EC 2.1.2.5) @ Glutamate formyltransferase | 5-Formiminotetrahydrofolate + L-glutamate(1-) <-> N-Formimidoyl-L-glutamate + H+ + 5,6,7,8-Tetrahydrofolate | cytosol | - | g.338.peg.314 | -
Formate-Tetrahydrofolate Ligase | ATP + Formate + 5,6,7,8-Tetrahydrofolate -> 10-Formyltetrahydrofolate + ADP + phosphate | cytosol | - | - | -
Methenyltetrahydrofolate Cyclohydrolase | H2O + 5,10-Methenyltetrahydrofolate <-> 10-Formyltetrahydrofolate + H+ | cytosol | 1.5.1.15, 3.5.4.9 | g.338.peg.854 and g.338.peg.854 | -
Glycine Cleavage System | Glycine + NAD+ + 5,6,7,8-Tetrahydrofolate -> CO2 + 5,10-Methylenetetrahydrofolate + NADH + Ammonium | cytosol | 1.4.4.2, 1.8.1.4, 2.1.2.10 | g.338.peg.338 | -
methylenetetrahydrofolate reductase NADPH2 | 5-Methyltetrahydrofolate + NADP+ <-> 2 H+ + 5,10-Methylenetetrahydrofolate + NADPH | cytosol | - | unknown gene | -
Methylenetetrahydrofolate Dehydrogenase (NADP) | 5,10-Methylenetetrahydrofolate + NADP+ <-> 5,10-Methenyltetrahydrofolate + NADPH | cytosol | 1.5.1.5 | g.338.peg.854 and g.338.peg.854 | -
aminomethyltransferase | 5-formyltetrahydrofolate(2-) + H+ <-> H2O + 5,10-Methenyltetrahydrofolate | cytosol | - | g.338.peg.338 | -
Methylenetetrahydrofolate Dehydrogenase (NAD) | 5,10-Methylenetetrahydrofolate + NAD+ <-> 5,10-Methenyltetrahydrofolate + NADH | cytosol | 1.5.1.15 | - | -
dihydroneopterin aldolase | Dihydroneopterin -> 2-Amino-4-hydroxy-6-hydroxymethyl-7,8-dihydropteridine + glycolaldehyde | cytosol | - | g.338.peg.41 | -
2-amino-4-hydroxy-6-hydroxymethyldihydropteridine diphosphokinase | 2-Amino-4-hydroxy-6-hydroxymethyl-7,8-dihydropteridine + ATP -> 2-Amino-4-hydroxy-6-hydroxymethyl-7,8-dihydropteridine diphosphate + AMP + H+ | cytosol | - | g.338.peg.41 | -
dihydroneopterin aldolase | Dihydroneopterin -> 6-hydroxymethyl dihydropterin + glycolaldehyde | cytosol | - | 203267.1.peg.586 | -
6-hydroxymethyl-dihydropterin pyrophosphokinase | 6-hydroxymethyl dihydropterin + ATP -> 6-hydroxymethyl-dihydropterin pyrophosphate + AMP + H+ | cytosol | 2.7.6.3 | 203267.1.peg.586 | -
tetrahydrofolate NADP oxidoreductase, reversed | Folate + H+ + 2 NADPH -> 2 NADP+ + 5,6,7,8-Tetrahydrofolate | cytosol | - | unknown gene | -
5-Formethyltetrahydrofolate Cyclo-Ligase | 5-formyltetrahydrofolate(2-) + ATP -> ADP + 5,10-Methenyltetrahydrofolate + phosphate | cytosol | 6.3.3.2 | g.338.peg.364 | -
GTP 7, 8-8, 9-Dihydrolase | GTP + H2O -> Formamidopyrimidine nucleoside triphosphate | cytosol | 3.5.4.16 | g.338.peg.966 | -
Formamidopyrimidine Nucleoside Triphosphate 7, 8-8, 9-Dihydrolase | Formamidopyrimidine nucleoside triphosphate + H2O -> 2,5-Diaminopyrimidine nucleoside triphosphate + Formate + H+ | cytosol | 3.5.4.16 | g.338.peg.966 | -
GTP 7, 8-8, 9-Dihydrolase | 2,5-Diaminopyrimidine nucleoside triphosphate -> 2,5-Diamino-6-(5-triphosphoryl-3,4-trihydroxy-2-oxopentyl)- amino-4-oxopyrimidine | cytosol | 3.5.4.16 | g.338.peg.966 | -
2-Amino-4-Hydroxy-6- (Erythro-1, 2, 3-Trihydroxypropyl) Dihydropteridine Triphosphate 7, 8-8, 9-Dihydrolase | 7,8-dihydroneopterin 3-triphosphate(4-) + H2O -> 2,5-Diamino-6-(5-triphosphoryl-3,4-trihydroxy-2-oxopentyl)- amino-4-oxopyrimidine | cytosol | 3.5.4.16 | g.338.peg.966 | -